Cardiolipin Biosynthesis CL(a-13:0/a-25:0/i-15:0/a-13:0)[rac] (SMP0371490)

Organism: Homo sapiens
Category: Metabolite Pathway / Metabolic

Description
Cardiolipin (CL) is an important component of the inner mitochondrial membrane where it constitutes about 20% of the total lipid composition. It is essential for the optimal function of numerous enzymes that are involved in mitochondrial energy metabolism (Wikipedia). Cardiolipin biosynthesis occurs mainly in the mitochondria, but there also exists an alternative synthesis route for CDP-diacylglycerol that takes place in the endoplasmic reticulum. This second route may supplement this pathway. All membrane-localized enzymes are coloured dark green in the image. First, dihydroxyacetone phosphate (or glycerone phosphate) from glycolysis is used by the cytosolic enzyme glycerol-3-phosphate dehydrogenase [NAD(+)] to synthesize sn-glycerol 3-phosphate. Second, the mitochondrial outer membrane enzyme glycerol-3-phosphate acyltransferase esterifies an acyl-group to the sn-1 position of sn-glycerol 3-phosphate to form 1-acyl-sn-glycerol 3-phosphate (lysophosphatidic acid or LPA). Third, the enzyme 1-acyl-sn-glycerol-3-phosphate acyltransferase converts LPA into phosphatidic acid (PA or 1,2-diacyl-sn-glycerol 3-phosphate) by esterifying an acyl-group to the sn-2 position of the glycerol backbone. PA is then transferred to the inner mitochondrial membrane to continue cardiolipin synthesis. Fourth, magnesium-dependent phosphatidate cytidylyltransferase catalyzes the conversion of PA into CDP-diacylglycerol. Fifth, CDP-diacylglycerol--glycerol-3-phosphate 3-phosphatidyltransferase synthesizes phosphatidylglycerophosphate (PGP). Sixth, phosphatidylglycerophosphatase and protein-tyrosine phosphatase dephosphorylates PGP to form phosphatidylglycerol (PG). Last, cardiolipin synthase catalyzes the synthesis of cardiolipin by transferring a phosphatidyl group from a second CDP-diacylglycerol to PG. It requires a divalent metal cation cofactor.

Reactions among these elements
1. Dihydroxyacetone phosphate + NADH => Glycerol 3-phosphate + NAD; catalyst: Glycerol-3-phosphate dehydrogenase [NAD(+)], cytoplasmic (GPD1)
2. Anteisotridecanoyl-CoA + Glycerol 3-phosphate => Coenzyme A + LysoPA(a-13:0/0:0); catalyst: Glycerol-3-phosphate acyltransferase (GPAM)
3. LysoPA(a-13:0/0:0) + Anteisopentacosanoyl-CoA => PA(a-13:0/a-25:0) + Coenzyme A; catalyst: 1-Acyl-sn-glycerol-3-phosphate acyltransferase epsilon (AGPAT5)
4. Cytidine triphosphate + PA(a-13:0/a-25:0) => Pyrophosphate + CDP-DG(a-13:0/a-25:0); catalyst: Phosphatidate cytidylyltransferase 2 (CDS2)
5. CDP-DG(a-13:0/a-25:0) + Glycerol 3-phosphate => PGP(a-13:0/a-25:0) + Cytidine monophosphate; catalyst: CDP-diacylglycerol--glycerol-3-phosphate 3-phosphatidyltransferase, mitochondrial (PGS1)

Proteins
Glycerol-3-phosphate dehydrogenase [NAD(+)], cytoplasmic (GPD1, P21695); 1-Acyl-sn-glycerol-3-phosphate acyltransferase epsilon (AGPAT5, Q9NUQ2); Phosphatidate cytidylyltransferase 2 (CDS2, O95674); CDP-diacylglycerol--glycerol-3-phosphate 3-phosphatidyltransferase, mitochondrial (PGS1, Q32NB8); Phosphatidylglycerophosphatase and protein-tyrosine phosphatase 1 (PTPMT1, Q8WUK0); Cardiolipin synthase (CRLS1, Q9UJA2); Glycerol-3-phosphate acyltransferase

Genes in the diagram
GPAM

Metabolites
Anteisopentacosanoyl-CoA; Anteisotridecanoyl-CoA; CDP-DG(a-13:0/a-25:0); CDP-DG(i-15:0/a-13:0); Coenzyme A; Cytidine monophosphate; Cytidine triphosphate; Dihydroxyacetone phosphate; Glycerol 3-phosphate; Hydrogen Ion; LysoPA(a-13:0/0:0); NAD; NADH; PA(a-13:0/a-25:0); PG(16:0/16:0); PGP(a-13:0/a-25:0); Phosphate; Pyrophosphate; Water

References
PMID 16678169, PMID 21173190, PMID 22409430, PMID 18238778, PMID 16460752, PMID 24549054, PMID 7772607, PMID 14702039, PMID 17974005